One subsystem of bsubtilis (hollowjellyfish0405/GEM-Analysis-gapseq-AlphaGEM-Zebrafish), a genome-scale metabolic model of an organism or community that the file does not name: 11 reactions and 9 genes.

- 4 H+ + O2 + 4 Cytochrome c2+ => 2 H2O + 4 Cytochrome c3+ in the cytosol. Ferrocytochrome-c:oxygen oxidoreductase (EC 1.9.3.1), encoded by (sp_P24010_P24010 or sp_P34956_P34956) and sp_P24011_P24011 and sp_P24012_P24012 and (sp_P24013_P24013 or sp_P34959_P34959).
- Plastoquinol-1 + 2 Oxidized plastocyanin => 2 H+ + 2 Reduced plastocyanin + Plastoquinone-1 in the cytosol. Plastoquinol:oxidized-plastocyanin oxidoreductase (EC 7.1.1.6, 1.10.9.1), encoded by sp_O07622_O07622.
- 2 Oxidized plastocyanin + Plastoquinol-9 => 2 H+ + 2 Reduced plastocyanin + Plastoquinone A in the cytosol. Plastoquinol:oxidized-plastocyanin oxidoreductase (EC 7.1.1.6, 1.10.9.1), encoded by sp_O07622_O07622.
- 2 H+ [cytosol] + 2 Oxidized-Plastocyanins [cytosol] + (all-E)-2,3-dimethyl-5-(3,7,11,15,19,23,27,31,35-nonamethyl-2,6,10,14,18,22,26,30,34-hexatricontanonaenyl)-1,4-benzenediol [cytosol] => 4 H+ [extracellular space] + (all-E)-2,3-dimethyl-5-(3,7,11,15,19,23,27,31,35-nonamethyl-2,6,10,14,18,22,26,30,34-hexatricontanonaenyl)-2,5-cyclohexadiene-1-4-dione [cytosol] + 2 Plastocyanin-Reduced [cytosol]. plastoquinol-plastocyanin reductase (EC 7.1.1.6, 1.10.9.1), encoded by sp_O07622_O07622.
- 2 Oxidized-Plastocyanins + plastoquinol A => 4 H+ + Plastoquinone A + 2 Plastocyanin-Reduced in the cytosol. plastoquinol-plastocyanin reductase (EC 7.1.1.6, 1.10.9.1), encoded by sp_O07622_O07622.
- Fumarate + Menaquinol 8 => Succinate + Menaquinone 8 in the cytosol. fumarate reductase (EC 1.3.5.1), no gene assigned.
- Succinate + Ubiquinone-8 => Fumarate + Ubiquinol-8 in the cytosol. fumarate reductase complex (i.e. FRD, involved in anaerobic respiration, repressed in aerobic respiration) (EC 1.3.5.1), encoded by sp_P08065_P08065 or sp_P08066_P08066.
- Fumarate + 2-Demethylmenaquinol 8 => Succinate + 2-Demethylmenaquinone 8 in the cytosol. fumarate reductase (EC 1.3.5.1), no gene assigned.
- Succinate + Ubiquinone-6 => Fumarate + Ubiquinol-6 in the cytosol. Succinic dehydrogenase (EC 1.3.5.1), encoded by sp_P08065_P08065 or sp_P08066_P08066.
- Fumarate [cytosol] + mql7 [extracellular space] <=> Succinate [cytosol] + Menaquinone 7 [extracellular space]. succinate dehydrogenase (menaquinol 7:0 proton) (EC 1.3.5.1), no gene assigned.
- Fumarate [cytosol] + methymenaquinol 7 [extracellular space] => Succinate [cytosol] + methylmenaquinone 7 [extracellular space]. succinate dehydrogenase (methylmenaquinol 7: 0proton) (EC 1.3.5.1), no gene assigned.

Subsystem: succinate to chytochrome c oxidase via cytochrome c6